One subsystem of AGORA2 Staphylococcus aureus M0438, a genome-scale metabolic model of Staphylococcus aureus M0438, version 2.01: 4 reactions and 5 genes.

reaction | equation | compartment | EC | gene rule | PMID
8-amino-7-oxononanoate synthase | L-alanine + proton + Pimeloyl-CoA <=> 8-Amino-7-oxononanoate + Carbon dioxide + Coenzyme A | cytosol | 2.3.1.47 | - | -
adenosylmethionine-8-amino-7-oxononanoate transaminase | 8-Amino-7-oxononanoate + S-Adenosyl-L-methionine <=> S-Adenosyl-4-methylthio-2-oxobutanoate + 7,8-Diaminononanoate | cytosol | 2.6.1.62 | 1158531.3.2289.peg | -
biotin-carboxyl-carrier-protein:carbon-dioxide ligase (ADP-forming) | Holocarboxylase (biotin covalent bound to Lys residue of apoC) + ATP + Bicarbonate => ADP + Carboxybiotin-carboxyl-carrier protein + proton + hydrogenphosphate | cytosol | - | unknown gene and UIA_RS10795 and UIA_RS10095 and UIA_RS10800 | -
Biotin synthase | S-Adenosyl-L-methionine + Dethiobiotin + Sulfur => Biotin + 5-Deoxyadenosine + proton + L-methionine | cytosol | 2.8.1.6 | 1158531.3.2288.peg | -

Subsystem: Biotin metabolism